AGORA2 Streptococcus agalactiae LMG 15094: Geraniol degradation
Organism: Streptococcus agalactiae LMG 15094
3 reactions and 5 genes.

- H2O + NAD+ + trans-Citral ⇌ Geranic acid + 2 H+ + NADH in the cytosol. geranial:NAD+ oxidoreductase, encoded by SAG0090_RS115150 or WP_000542446.1.
- 3-Hydroxy-5-methylhex-4-enoyl-CoA + NAD+ ⇌ 5-Methyl-3-oxo-4-hexenoyl-CoA + H+ + NADH in the cytosol. 3-hydroxy-5-methylhex-4-enoyl-CoA:NAD+ oxidoreductase, encoded by SAG0090_RS111690.
- 3-Hydroxy-3-(4-methylpent-3-en-1-yl)glutaryl-CoA ⇌ 7-Methyl-3-oxo-6-octenoyl-CoA + Acetate in the cytosol. 3-hydroxy-3-(4-methylpent-3-en-1-yl)glutaryl-CoA acetate-lyase, encoded by WP_000654095.1 or SAG0090_RS113880.